Gut microbiome atlas model msp_0878: Pyruvate metabolism
Organism: Bifidobacterium gallinarum == saeculare  (metagenomic species pangenome msp_0878)
5 reactions.
The model file names no subsystems; reactions are grouped by the subsystem or pathway that their identifiers have in BiGG, VMH, KEGG or MetaCyc, so a group may be only a fragment of its pathway.

1. Orthophosphate:oxaloacetate carboxyl-lyase (phosphorylating), EC 4.1.1.31
   H2O + CO2 + Phosphoenolpyruvate -> Phosphate + Oxaloacetate + 2 H+  (cytosol)

2. S-(2-Hydroxyacyl)glutathione hydrolase, EC 3.1.2.6
   H2O + (R)-S-Lactoylglutathione -> GSH + H+ + D-Lactate  (cytosol)

3. NTP:pyruvate O2-phosphotransferase, EC 2.7.1.40
   Phosphoenolpyruvate + NDP -> Pyruvate + NTP  (cytosol)

4. Acetyl-CoA:formate C-acetyltransferase, EC 2.3.1.54
   CoA + Pyruvate -> Acetyl-CoA + Formate  (cytosol)

5. (R)-Lactate:NAD+ oxidoreductase, EC 1.1.1.28
   NADH + Pyruvate + H+ -> NAD + D-Lactate  (cytosol)